2-Acyl-sn-glycero-3-phosphoethanolamine (N-C14:0) metabolism (SMP0680689)

Organism: Pseudomonas fluorescens
Category: Metabolite Pathway / Metabolic
Propagated by homology from SMP0653515

Summary:
The metabolism of 1-Acyl-sn-glycero-3-phosphoethanolamine compounds represents a tightly coordinated sequence of biosynthetic and degradative processes that connect lipid metabolism with central carbon pathways such as glycolysis. The pathway typically begins with the formation of glycerol 3-phosphate, generated through the NADPH-dependent reduction of dihydroxyacetone phosphate (DHAP) by glycerol-3-phosphate dehydrogenase, linking the lipid pathway to glycolytic intermediates. This glycerol 3-phosphate then serves as a foundational scaffold for phospholipid biosynthesis. In the first acylation step, glycerol-3-phosphate acyltransferase transfers an acyl group from a corresponding acyl-CoA (such as lauroyl-, myristoyl-, or palmitoyl-CoA) to the sn-1 position, producing a lysophosphatidic acid (LysoPA) species. A second acyl chain, typically unsaturated, is added at the sn-2 position by 1-acylglycerol-3-phosphate O-acyltransferase, forming a fully acylated phosphatidic acid (PA). This PA is then activated by CDP-diglyceride synthetase using cytidine triphosphate (CTP) to yield CDP-diacylglycerol (CDP-DG), a key intermediate in the biosynthesis of phospholipids. Through the action of phosphatidylserine synthase, L-serine is incorporated to form phosphatidylserine (PS), which is subsequently decarboxylated by phosphatidylserine decarboxylase to produce phosphatidylethanolamine (PE). This PE can then undergo N-acylation of its ethanolamine headgroup, catalyzed by phospholipase A1, which transfers an additional acyl group (often saturated) from an acyl-CoA to form 1-Acyl-sn-glycero-3-phosphoethanolamine (N-acyl-PE). At this point, the N-acyl-PE molecule may function as a membrane-associated signaling or structural lipid. However, it can also be routed back into central metabolism. Glycerophosphoryl diester phosphodiesterase hydrolyzes the compound to yield 1-acyl-sn-glycerol 3-phosphate, ethanolamine, and a proton. The liberated ethanolamine is further catabolized by ethanolamine ammonia-lyase, which converts it into acetaldehyde and ammonia. Acetaldehyde is then oxidized by acetaldehyde dehydrogenase in the presence of NAD⁺ and Coenzyme A to form acetyl-CoA, a core metabolic intermediate that feeds directly into the TCA cycle or glycolysis via the acetyl-CoA.